iRsp1140_opt_compartment_updated (CRISPR-CARB/Rhodobacter_sphaeroides_GEMs): genome-scale metabolic model of Cereibacter sphaeroides
File iRsp1140_opt_compartment_updated.xml in the GitHub repository CRISPR-CARB/Rhodobacter_sphaeroides_GEMs.

The model has 1647 reactions, 1344 metabolites and 1075 genes. Metabolites by compartment: cytosol 879, extracellular 233, periplasm 232.
The model file names no subsystems; reactions are grouped by the subsystem or pathway that their identifiers have in BiGG, VMH, KEGG or MetaCyc, so a group may be only a fragment of its pathway.

Subsystems (reactions, genes):
- Reactions with no subsystem: 943, 749
- Transport: 470, 326
- Exchange and demand reactions: 234, 0

Biomass reaction Biomass: 5.9e-05 2 Octaprenylphenol c + 0.049752 5 Methyltetrahydrofolate c + 0.00317621 Bacterio chlorophyll a c + 0.00834 LPS_c + 0.027828 SQDG + 0.00142908 Spheroidene + 0.0274 GlcNAc 1 4 Mur2Acoyl L Ala g D Glu A2pm D Ala D Alan diphosphoundecaprenol c + 5e-05 Acetyl CoA c + 0.831653 L Alanyl tRNA c + 5.9e-05 S Adenosyl L methionine c + 0.000995 AMP_c + 0.437777 L Arginyl tRNA c + 0.144503 Asn tRNAAsn c + 0.339612 L Aspartyl tRNAAsp c + 53.6466 ATP_c + 5.9e-05 Biotinyl 5 AMP c + 0.002783 Cardiolipin_c + 5.9e-05 CoA_c + 0.0612705 CTP_c + 0.0725563 L Cysteinyl tRNACys c + 0.010573 dATP_c + 0.0234682 dCTP_c + 0.0105867 dGTP_c + 0.0236595 TTP_c + 1e-05 FAD_c + 0.00299 Glucose 1 phosphate c + 0.407291 Gln tRNAGln c + 0.162794 L Glutamyl tRNA Glu c + 0.562159 Glycyl tRNAGly c + 5.9e-05 GSH_c + 0.063116 GTP_c + 5.9e-05 Heme O + 0.138406 L Histidyl tRNAHis c + 0.295103 L Isoleucyl tRNAIle c + 0.55972 L Leucyl tRNA c + 0.169501 L Lysyl tRNA c + 0.160965 L Methionyl tRNA c + 0.00214 NAD_c + 5e-05 NADH_c + 0.000129 NADP_c + 0.000398 NADPH_c + 0.044525 Lecithin_c + 0.08905 Phosphatidylethanolamine_c + 0.100182 Phosphatidylglycerol_c + 0.207304 L Phenylalanyl tRNAPhe c + 0.329247 L Prolyl tRNAPro c + 0.03483 Putrescine_c + 5.9e-05 Riboflavin_c + 0.278031 L Seryl tRNASer c + 0.00697 Spermidine_c + 3e-06 Succinyl CoA c + 5.9e-05 TPP_c + 0.318272 L Threonyl tRNAThr c + 0.0640202 L Tryptophanyl tRNATrp c + 0.122553 L Tyrosyl tRNATyr c + 5.9e-05 Bactoprenyl diphosphate c + 0.029528 UTP_c + 0.459726 L Valyl tRNAVal c => Biomass + 53.6157 ADP_c + 53.6157 H2O_c + 53.6157 H_c + 53.6157 Phosphate_c + 0.28447 PPi_c + 0.831653 tRNAAla_c + 0.437777 tRNAArg_c + 0.144503 tRNAAsn_c + 0.339612 tRNAAsp_c + 0.0725563 tRNACys_c + 0.407291 tRNAGln_c + 0.162794 tRNA Glu c + 0.562159 tRNAGly_c + 0.138406 tRNAHis_c + 0.295103 tRNAIle_c + 0.55972 tRNALeu_c + 0.169501 tRNALys_c + 0.160965 tRNAMet_c + 0.207304 tRNAPhe_c + 0.329247 tRNAPro_c + 0.278031 tRNASer_c + 0.318272 tRNAThr_c + 0.0640202 tRNATrp_c + 0.122553 tRNATyr_c + 0.459726 tRNAVal_c

Biomass reaction Biomass_Aero: 0.049752 5 Methyltetrahydrofolate c + 0.00834 LPS_c + 0.024071 SQDG + 0.0274 GlcNAc 1 4 Mur2Acoyl L Ala g D Glu A2pm D Ala D Alan diphosphoundecaprenol c + 5e-05 Acetyl CoA c + 6.76934e-05 Calomide_c + 0.817579 L Alanyl tRNA c + 5.9e-05 S Adenosyl L methionine c + 0.000995 AMP_c + 0.430368 L Arginyl tRNA c + 0.142057 Asn tRNAAsn c + 0.333865 L Aspartyl tRNAAsp c + 48.8796 ATP_c + 5.9e-05 Biotinyl 5 AMP c + 0.002407 Cardiolipin_c + 5.9e-05 CoA_c + 0.0907388 CTP_c + 0.0713284 L Cysteinyl tRNACys c + 0.0185403 dATP_c + 0.0411528 dCTP_c + 0.0185643 dGTP_c + 0.0414882 TTP_c + 1e-05 FAD_c + 0.00299 Glucose 1 phosphate c + 0.400398 Gln tRNAGln c + 0.160039 L Glutamyl tRNA Glu c + 0.552645 Glycyl tRNAGly c + 5.9e-05 GSH_c + 0.0934719 GTP_c + 48.8341 H2O_c + 5.9e-05 Heme O + 0.136063 L Histidyl tRNAHis c + 0.290109 L Isoleucyl tRNAIle c + 0.550248 L Leucyl tRNA c + 0.166633 L Lysyl tRNA c + 0.158241 L Methionyl tRNA c + 0.00214 NAD_c + 5e-05 NADH_c + 0.000129 NADP_c + 0.000398 NADPH_c + 0.038513 Lecithin_c + 0.077027 Phosphatidylethanolamine_c + 0.086655 Phosphatidylglycerol_c + 0.203795 L Phenylalanyl tRNAPhe c + 0.323675 L Prolyl tRNAPro c + 0.03483 Putrescine_c + 5.9e-05 Pyridoxal phosphate c + 5.9e-05 QH2_c + 5.9e-05 Riboflavin_c + 0.273326 L Seryl tRNASer c + 0.00697 Spermidine_c + 3e-06 Succinyl CoA c + 5.9e-05 TPP_c + 0.312886 L Threonyl tRNAThr c + 0.0629368 L Tryptophanyl tRNATrp c + 0.120479 L Tyrosyl tRNATyr c + 5.9e-05 Bactoprenyl diphosphate c + 0.0437295 UTP_c + 0.451946 L Valyl tRNAVal c => Biomass + 48.8341 ADP_c + 48.8341 H_c + 48.8341 Phosphate_c + 0.28447 PPi_c + 0.817579 tRNAAla_c + 0.430368 tRNAArg_c + 0.142057 tRNAAsn_c + 0.333865 tRNAAsp_c + 0.0713284 tRNACys_c + 0.400398 tRNAGln_c + 0.160039 tRNA Glu c + 0.552645 tRNAGly_c + 0.136063 tRNAHis_c + 0.290109 tRNAIle_c + 0.550248 tRNALeu_c + 0.166633 tRNALys_c + 0.158241 tRNAMet_c + 0.203795 tRNAPhe_c + 0.323675 tRNAPro_c + 0.273326 tRNASer_c + 0.312886 tRNAThr_c + 0.0629368 tRNATrp_c + 0.120479 tRNATyr_c + 0.451946 tRNAVal_c